Lipopolysaccharide biosynthesis in Frigoribacterium sp. Leaf164
Subsystem of Frigoribacterium sp. Leaf164 (dtriadis/ModelSEEDpy), a genome-scale metabolic model of Frigoribacterium sp. Leaf164. It holds 3 reactions and 2 genes.
The model file names no subsystems; reactions are grouped by the subsystem or pathway that their identifiers have in BiGG, VMH, KEGG or MetaCyc, so a group may be only a fragment of its pathway.

reaction | equation | compartment | EC | gene rule | PMID
rxn03918_c0: ATP:D-glycero-beta-D-manno-heptose 7-phosphate 1-phosphotransferase | ATP + D-Glycero-D-manno-heptose7-phosphate -> ADP + H+ + D-Glycero-D-manno-heptose1-7-bisphosphate | cytosol | 2.7.1.167 | ASF82_RS14340 or ASF82_RS14340 | -
rxn03916_c0: ATP:D-glycero-beta-D-manno-heptose 1-phosphate adenylyltransferase | ATP + D-Glycero-D-manno-heptose1-phosphate -> PPi + ADP-D-glycero-D-manno-heptose | cytosol | 2.7.7.70 | ASF82_RS14340 or ASF82_RS14340 | -
rxn06729_c0: (R)-3-Hydroxytetradecanoly-[acyl-carrier-protein]:UDP-N-acetyl-glucosamine 3-O-(3-hydroxytetradecanoyl)transferase | UDP-N-acetylglucosamine + H+ + HMA -> UDP-3-O-(beta-hydroxymyristoyl)-N-acetylglucosamine + ACP | cytosol | 2.3.1.129 | ASF82_RS05285 | -

Genes: ASF82_RS14340, ASF82_RS05285